One subsystem of AGORA 1.03 Enterobacteriaceae bacterium 9_2_54FAA, a genome-scale metabolic model of Enterobacteriaceae bacterium 9_2_54FAA: 18 reactions and 8 genes.

- L-alanyl-L-aspartate + Water <=> L-alanine + L-aspartate(1-) in the cytosol. Hydrolysis of L-alanyl-L-aspartate, encoded by 469613.3.peg.1038 or 469613.3.peg.1149 or 469613.3.peg.1498 or 469613.3.peg.1561 or 469613.3.peg.2298 or 469613.3.peg.3517 or 469613.3.peg.62 or 469613.3.peg.718.
- L-alanyl-L-glutamine + Water <=> L-alanine + L-glutamine in the cytosol. Hydrolysis of L-alanyl-L-glutamine, encoded by 469613.3.peg.1038 or 469613.3.peg.1149 or 469613.3.peg.1498 or 469613.3.peg.1561 or 469613.3.peg.2298 or 469613.3.peg.3517 or 469613.3.peg.62 or 469613.3.peg.718.
- L-alanyl-L-glutamate + Water <=> L-alanine + L-glutamate(1-) in the cytosol. Hydrolysis of L-alanyl-L-glutamate, encoded by 469613.3.peg.1038 or 469613.3.peg.1149 or 469613.3.peg.1498 or 469613.3.peg.1561 or 469613.3.peg.2298 or 469613.3.peg.3517 or 469613.3.peg.62 or 469613.3.peg.718.
- L-alanylglycine + Water <=> L-alanine + Glycine in the cytosol. Hydrolysis of L-alanylglycine, encoded by 469613.3.peg.1038 or 469613.3.peg.1149 or 469613.3.peg.1498 or 469613.3.peg.1561 or 469613.3.peg.2298 or 469613.3.peg.3517 or 469613.3.peg.62 or 469613.3.peg.718.
- L-alanyl-L-histidine + Water <=> L-alanine + L-histidine in the cytosol. Hydrolysis of L-alanyl-L-histidine, encoded by 469613.3.peg.1038 or 469613.3.peg.1149 or 469613.3.peg.1498 or 469613.3.peg.1561 or 469613.3.peg.2298 or 469613.3.peg.3517 or 469613.3.peg.62 or 469613.3.peg.718.
- L-alanyl-L-leucine + Water <=> L-alanine + L-leucine in the cytosol. Hydrolysis of L-alanyl-L-leucine, encoded by 469613.3.peg.1038 or 469613.3.peg.1149 or 469613.3.peg.1498 or 469613.3.peg.1561 or 469613.3.peg.2298 or 469613.3.peg.3517 or 469613.3.peg.62 or 469613.3.peg.718.
- L-alanyl-L-threonine + Water <=> L-alanine + L-threonine in the cytosol. Hydrolysis of L-alanyl-L-threonine, encoded by 469613.3.peg.1038 or 469613.3.peg.1149 or 469613.3.peg.1498 or 469613.3.peg.1561 or 469613.3.peg.2298 or 469613.3.peg.3517 or 469613.3.peg.62 or 469613.3.peg.718.
- Water + L-methionyl-L-alanine <=> L-alanine + L-methionine in the cytosol. Hydrolysis of L-methionyl-L-alanine, encoded by 469613.3.peg.1038 or 469613.3.peg.1149 or 469613.3.peg.1498 or 469613.3.peg.1561 or 469613.3.peg.2298 or 469613.3.peg.3517 or 469613.3.peg.62 or 469613.3.peg.718.
- Glycyl-L-methionine + Water <=> Glycine + L-methionine in the cytosol. Hydrolysis of Glycyl-L-methionine, encoded by 469613.3.peg.1038 or 469613.3.peg.1149 or 469613.3.peg.1498 or 469613.3.peg.1561 or 469613.3.peg.2298 or 469613.3.peg.3517 or 469613.3.peg.62 or 469613.3.peg.718.
- Glycyl-L-asparagine + Water <=> L-asparagine + Glycine in the cytosol. Hydrolysis of Glycyl-L-asparagine, encoded by 469613.3.peg.1038 or 469613.3.peg.1149 or 469613.3.peg.1498 or 469613.3.peg.1561 or 469613.3.peg.2298 or 469613.3.peg.3517 or 469613.3.peg.62 or 469613.3.peg.718.
- Glycyl-L-aspartate + Water <=> L-aspartate(1-) + Glycine in the cytosol. Hydrolysis of Glycyl-L-aspartate, encoded by 469613.3.peg.1038 or 469613.3.peg.1149 or 469613.3.peg.1498 or 469613.3.peg.1561 or 469613.3.peg.2298 or 469613.3.peg.3517 or 469613.3.peg.62 or 469613.3.peg.718.
- Glycyl-L-glutamine + Water <=> L-glutamine + Glycine in the cytosol. Hydrolysis of Glycyl-L-glutamine, encoded by 469613.3.peg.1038 or 469613.3.peg.1149 or 469613.3.peg.1498 or 469613.3.peg.1561 or 469613.3.peg.2298 or 469613.3.peg.3517 or 469613.3.peg.62 or 469613.3.peg.718.
- Glycyl-L-glutamate + Water <=> L-glutamate(1-) + Glycine in the cytosol. Hydrolysis of Glycyl-L-glutamate, encoded by 469613.3.peg.1038 or 469613.3.peg.1149 or 469613.3.peg.1498 or 469613.3.peg.1561 or 469613.3.peg.2298 or 469613.3.peg.3517 or 469613.3.peg.62 or 469613.3.peg.718.
- Glycylleucine + Water <=> Glycine + L-leucine in the cytosol. Hydrolysis of Glycylleucine (EC 3.4.11.2), encoded by 469613.3.peg.1038 or 469613.3.peg.1149 or 469613.3.peg.1498 or 469613.3.peg.1561 or 469613.3.peg.2298 or 469613.3.peg.3517 or 469613.3.peg.62 or 469613.3.peg.718.
- Glycylphenylalanine + Water <=> Glycine + L-phenylalanine in the cytosol. Hydrolysis of Glycylphenylalanine (EC 3.4.11.2, 3.4.13), encoded by 469613.3.peg.1038 or 469613.3.peg.1149 or 469613.3.peg.1498 or 469613.3.peg.1561 or 469613.3.peg.2298 or 469613.3.peg.3517 or 469613.3.peg.62 or 469613.3.peg.718.
- Glycylproline + Water <=> Glycine + L-proline in the cytosol. Hydrolysis of Prolylglycine (EC 3.4.13.18), encoded by 469613.3.peg.1038 or 469613.3.peg.1149 or 469613.3.peg.1498 or 469613.3.peg.1561 or 469613.3.peg.2298 or 469613.3.peg.3517 or 469613.3.peg.62 or 469613.3.peg.718.
- Glycyl-L-tyrosine + Water <=> Glycine + L-tyrosine in the cytosol. Hydrolysis of Glycyl-L-tyrosine, encoded by 469613.3.peg.1038 or 469613.3.peg.1149 or 469613.3.peg.1498 or 469613.3.peg.1561 or 469613.3.peg.2298 or 469613.3.peg.3517 or 469613.3.peg.62 or 469613.3.peg.718.
- Gly-Cys + Water => L-cysteine + Glycine in the cytosol. Gly-Cys aminopeptidase, encoded by 469613.3.peg.1038 or 469613.3.peg.1149 or 469613.3.peg.1498 or 469613.3.peg.1561 or 469613.3.peg.2298 or 469613.3.peg.3517 or 469613.3.peg.62 or 469613.3.peg.718.

Subsystem: Peptide metabolism